A KEGG organism pathway
Organism: Leifsonia xyli subsp. cynodontis DSM 46306 (Prokaryotes > Bacteria > Actinomycetota > Leifsonia)
The steps and any description are KEGG's general ones. This genome's genes are matched to them by orthology.

Reaction sequence 1
(1) L-Aspartate => 4-Phospho-L-aspartate. ATP + L-Aspartate <=> ADP + 4-Phospho-L-aspartate (R00480, EC 2.7.2.4). Catalysed by aspartate kinase: O159_23910.
(2) 4-Phospho-L-aspartate => L-Aspartate 4-semialdehyde. L-Aspartate 4-semialdehyde + Orthophosphate + NADP+ <=> 4-Phospho-L-aspartate + NADPH + H+ (R02291, EC 1.2.1.11). Catalysed by aspartate-semialdehyde dehydrogenase: O159_23900.
(3) L-Aspartate 4-semialdehyde <=> L-Homoserine. L-Homoserine + NAD+ <=> L-Aspartate 4-semialdehyde + NADH + H+ (R01773, EC 1.1.1.3). Catalysed by homoserine dehydrogenase: O159_20370. Alternatively: L-Homoserine + NADP+ <=> L-Aspartate 4-semialdehyde + NADPH + H+ (R01775, EC 1.1.1.3). Catalysed by homoserine dehydrogenase: O159_20370.
(4) L-Homoserine => O-Phospho-L-homoserine. ATP + L-Homoserine <=> ADP + O-Phospho-L-homoserine (R01771, EC 2.7.1.39). Catalysed by homoserine kinase: O159_20350.
(5) O-Phospho-L-homoserine => L-Threonine. O-Phospho-L-homoserine + H2O <=> L-Threonine + Orthophosphate (R01466, EC 4.2.3.1). Catalysed by threonine synthase: O159_10170, O159_20360.

Reaction sequence 2
(1) 3-Phospho-D-glycerate <=> 3-Phosphonooxypyruvate. 3-Phospho-D-glycerate + NAD+ <=> 3-Phosphonooxypyruvate + NADH + H+ (R01513, EC 1.1.1.95). Catalysed by D-3-phosphoglycerate dehydrogenase / 2-oxoglutarate reductase: O159_17700.
(2) 3-Phosphonooxypyruvate <=> O-Phospho-L-serine. O-Phospho-L-serine + 2-Oxoglutarate <=> 3-Phosphonooxypyruvate + L-Glutamate (R04173, EC 2.6.1.52). Catalysed by phosphoserine aminotransferase: O159_06880.
(3) O-Phospho-L-serine => L-Serine. O-Phospho-L-serine + H2O <=> L-Serine + Orthophosphate (R00582, EC 3.1.3.3). Catalysed by phosphoserine phosphatase: O159_12890.

Reaction sequence 3
(1) Glycine + Lipoylprotein <=> [Protein]-S8-aminomethyldihydrolipoyllysine + CO2 (R03425, EC 1.4.4.2). Catalysed by glycine cleavage system P protein (glycine dehydrogenase): O159_18960.
(2) [Protein]-S8-aminomethyldihydrolipoyllysine + Tetrahydrofolate <=> Dihydrolipoylprotein + 5,10-Methylenetetrahydrofolate + Ammonia (R04125, EC 2.1.2.10). Catalysed by glycine cleavage system T protein (aminomethyltransferase): O159_18980.
(3) Dihydrolipoylprotein => Lipoylprotein. Dihydrolipoylprotein + NAD+ <=> Lipoylprotein + NADH + H+ (R03815, EC 1.8.1.4). Catalysed by dihydrolipoyl dehydrogenase: O159_15750.
(4) From the substrate of step 2: Glycine + Tetrahydrofolate => Ammonia + 5,10-Methylenetetrahydrofolate. Glycine + Tetrahydrofolate + NAD+ <=> 5,10-Methylenetetrahydrofolate + Ammonia + CO2 + NADH + H+ (R01221, EC 1.4.1.27). Catalysed by glycine cleavage system P protein (glycine dehydrogenase): O159_18960; dihydrolipoyl dehydrogenase: O159_15750; glycine cleavage system T protein (aminomethyltransferase): O159_18980; glycine cleavage system H protein: O159_18970.

Further reactions
Glycine <=> L-Serine. 5,10-Methylenetetrahydrofolate + Glycine + H2O <=> Tetrahydrofolate + L-Serine (R00945, EC 2.1.2.1). Catalysed by glycine hydroxymethyltransferase: O159_06180.
L-Serine => Pyruvate. L-Serine <=> Pyruvate + Ammonia (R00220, EC 4.3.1.17, 4.3.1.19). Catalysed by L-serine dehydratase: O159_07410; threonine dehydratase: O159_19390.
Betaine aldehyde => Betaine. Betaine aldehyde + NAD+ + H2O <=> Betaine + NADH + 2 H+ (R02565, EC 1.2.1.8). Catalysed by betaine-aldehyde dehydrogenase: O159_13170, O159_13180.
Betaine aldehyde => Betaine. Betaine aldehyde + NADP+ + H2O <=> Betaine + NADPH + 2 H+ (R02566, EC 1.2.1.8). Catalysed by betaine-aldehyde dehydrogenase: O159_13170, O159_13180.
L-Threonine <=> Glycine. L-Threonine <=> Glycine + Acetaldehyde (R00751, EC 4.1.2.48). Catalysed by threonine aldolase: O159_27960.
Glycine <=> L-Allothreonine. L-Allothreonine <=> Glycine + Acetaldehyde (R06171, EC 4.1.2.48). Catalysed by threonine aldolase: O159_27960.
L-Threonine => 2-Oxobutanoate. L-Threonine <=> 2-Oxobutanoate + Ammonia (R00996, EC 4.3.1.19). Catalysed by threonine dehydratase: O159_19390.
L-Serine => L-Tryptophan. L-Serine + Indoleglycerol phosphate <=> L-Tryptophan + D-Glyceraldehyde 3-phosphate + H2O (R02722, EC 4.2.1.20). Catalysed by tryptophan synthase alpha chain: O159_12360; tryptophan synthase beta chain: O159_12350.
2-Phospho-D-glycerate <=> 3-Phospho-D-glycerate (R01518, EC 5.4.2.11). Catalysed by 2,3-bisphosphoglycerate-dependent phosphoglycerate mutase: O159_06460.

This pathway is Glycine, serine and threonine metabolism - Leifsonia xyli subsp. cynodontis DSM 46306.
KEGG pathway lxy00260
Class: Metabolism > Amino acid metabolism

Modules complete in this genome
Serine biosynthesis, glycerate-3P => serine (M00020)
Threonine biosynthesis, aspartate => homoserine => threonine (M00018)
Glycine cleavage system (M00621)
